Nucleotide metabolism - Neisseria meningitidis FAM18 (serogroup C)
KEGG pathway nmc01232
Organism: Neisseria meningitidis FAM18 (serogroup C) (Prokaryotes > Bacteria > Betaproteobacteria > Neisseria)
Derived from the reference map by orthology, which does not show that the pathway is active here.
Class: Pathway map

Deoxyribonucleotide biosynthesis, ADP/GDP/CDP/UDP => dATP/dGTP/dCTP/dUTP (module M00053, complete in this genome)
1) ADP => dADP. dADP + Thioredoxin disulfide + H2O <=> Thioredoxin + ADP (R02017, EC 1.17.4.1). Catalysed by ribonucleoside-diphosphate reductase alpha chain: nrdA (NMC1226); ribonucleoside-diphosphate reductase beta chain: nrdB (NMC1223).
2) dADP <=> dATP. ATP + dADP <=> ADP + dATP (R01137, EC 2.7.4.6). Catalysed by nucleoside-diphosphate kinase: ndk (NMC1244).
3) New starting compound: GDP => dGDP. dGDP + Thioredoxin disulfide + H2O <=> GDP + Thioredoxin (R02019, EC 1.17.4.1). Catalysed by ribonucleoside-diphosphate reductase alpha chain: nrdA; ribonucleoside-diphosphate reductase beta chain: nrdB.
4) dGDP <=> dGTP. ATP + dGDP <=> ADP + dGTP (R01857, EC 2.7.4.6). Catalysed by nucleoside-diphosphate kinase: ndk.
5) New starting compound: CDP => dCDP. dCDP + Thioredoxin disulfide + H2O <=> Thioredoxin + CDP (R02024, EC 1.17.4.1). Catalysed by ribonucleoside-diphosphate reductase alpha chain: nrdA; ribonucleoside-diphosphate reductase beta chain: nrdB.
6) dCDP <=> dCTP. ATP + dCDP <=> ADP + dCTP (R02326, EC 2.7.4.6). Catalysed by nucleoside-diphosphate kinase: ndk.
7) New starting compound: UDP <=> dUDP. dUDP + Thioredoxin disulfide + H2O <=> Thioredoxin + UDP (R02018, EC 1.17.4.1). Catalysed by ribonucleoside-diphosphate reductase alpha chain: nrdA; ribonucleoside-diphosphate reductase beta chain: nrdB.
8) dUDP <=> dUTP. ATP + dUDP <=> ADP + dUTP (R02331, EC 2.7.4.6). Catalysed by nucleoside-diphosphate kinase: ndk.

Pyrimidine deoxyribonucleotide biosynthesis, UDP => dTTP (module M00938, complete in this genome)
1) UDP <=> dUDP. Reaction R02018 (nrdA, nrdB), as in step 7 of module M00053.
2) dUDP <=> dUTP. Reaction R02331 (ndk), as in step 8 of module M00053.
3) dUTP => dUMP. dUTP + H2O <=> dUMP + Diphosphate (R02100, EC 3.6.1.23). Catalysed by dUTP diphosphatase: dut (NMC0833).
4) dUMP => dTMP. dUMP + 5,10-Methylenetetrahydrofolate <=> Dihydrofolate + dTMP (R02101, EC 2.1.1.45). Catalysed by thymidylate synthase: thyA (NMC1624).
5) dTMP => dTDP. ATP + dTMP <=> ADP + dTDP (R02094, EC 2.7.4.9). Catalysed by dTMP kinase: tmk (NMC0619).
6) dTDP <=> dTTP. ATP + dTDP <=> ADP + dTTP (R02093, EC 2.7.4.6). Catalysed by nucleoside-diphosphate kinase: ndk.

Guanine ribonucleotide biosynthesis, IMP => GDP,GTP (module M00050, complete in this genome)
1) IMP => Xanthosine 5'-phosphate. IMP + NAD+ + H2O <=> Xanthosine 5'-phosphate + NADH + H+ (R01130, EC 1.1.1.205). Catalysed by IMP dehydrogenase: guaB (NMC1103).
2) Xanthosine 5'-phosphate => GMP. ATP + Xanthosine 5'-phosphate + Ammonia <=> AMP + Diphosphate + GMP (R01230, EC 6.3.5.2). Catalysed by GMP synthase (glutamine-hydrolysing): guaA (NMC0303). Alternatively: ATP + Xanthosine 5'-phosphate + L-Glutamine + H2O <=> AMP + Diphosphate + GMP + L-Glutamate (R01231, EC 6.3.5.2). Catalysed by GMP synthase (glutamine-hydrolysing): guaA.
3) GMP <=> GDP. ATP + GMP <=> ADP + GDP (R00332, EC 2.7.4.8). Catalysed by guanylate kinase: gmk (NMC1579).
4) GDP <=> GTP. ATP + GDP <=> ADP + GTP (R00330, EC 2.7.4.6). Catalysed by nucleoside-diphosphate kinase: ndk.

Pyrimidine ribonucleotide biosynthesis, UMP => UDP/UTP,CDP/CTP (module M00052, complete in this genome)
1) UMP <=> UDP. ATP + UMP <=> ADP + UDP (R00158, EC 2.7.4.22). Catalysed by uridylate kinase: pyrH (NMC2082).
2) UDP <=> UTP. ATP + UDP <=> ADP + UTP (R00156, EC 2.7.4.6). Catalysed by nucleoside-diphosphate kinase: ndk.
3) UTP => CTP. ATP + UTP + Ammonia <=> ADP + Orthophosphate + CTP (R00571, EC 6.3.4.2). Catalysed by CTP synthase: pyrG (NMC1471). Alternatively: ATP + UTP + L-Glutamine + H2O <=> ADP + Orthophosphate + CTP + L-Glutamate (R00573, EC 6.3.4.2). Catalysed by CTP synthase: pyrG.
4) CTP <=> CDP. ATP + CDP <=> ADP + CTP (R00570, EC 2.7.4.6). Catalysed by nucleoside-diphosphate kinase: ndk.

Adenine ribonucleotide biosynthesis, IMP => ADP,ATP (module M00049, complete in this genome)
1) IMP => N6-(1,2-Dicarboxyethyl)-AMP. GTP + IMP + L-Aspartate <=> GDP + Orthophosphate + N6-(1,2-Dicarboxyethyl)-AMP (R01135, EC 6.3.4.4). Catalysed by adenylosuccinate synthase: purA (NMC0765).
2) N6-(1,2-Dicarboxyethyl)-AMP => AMP. N6-(1,2-Dicarboxyethyl)-AMP <=> Fumarate + AMP (R01083, EC 4.3.2.2). Catalysed by adenylosuccinate lyase: purB (NMC0290).
3) AMP <=> ADP. ATP + AMP <=> 2 ADP (R00127, EC 2.7.4.3). Catalysed by adenylate kinase: adk (NMC0767).
4) ADP <=> ATP. ATP + NDP <=> ADP + Nucleoside triphosphate (R00331, EC 2.7.4.6). Catalysed by nucleoside-diphosphate kinase: ndk.

Adenine ribonucleotide degradation, AMP => Urate (module M00958, partly present)
1) AMP => IMP. Reaction R00181. No gene is listed for this step.
2) IMP => Inosine. IMP + H2O <=> Inosine + Orthophosphate (R01126, EC 3.1.3.5). Catalysed by 5'/3'-nucleotidase: surE (NMC1419).
3) From the substrate of step 1: AMP => Adenosine. AMP + H2O <=> Adenosine + Orthophosphate (R00183, EC 3.1.3.5). Catalysed by 5'/3'-nucleotidase: surE.
4) Adenosine => Inosine. Adenosine + H2O <=> Inosine + Ammonia (R01560, EC 3.5.4.4). Catalysed by purine-nucleoside/S-methyl-5'-thioadenosine phosphorylase / adenosine deaminase: NMC0656.
5) Inosine <=> Hypoxanthine. Inosine + Orthophosphate <=> Hypoxanthine + alpha-D-Ribose 1-phosphate (R01863, EC 2.4.2.1). Catalysed by purine-nucleoside/S-methyl-5'-thioadenosine phosphorylase / adenosine deaminase: NMC0656.
6) Hypoxanthine => Xanthine. Reaction R01768 or R01769. No gene is listed for this step.
7) Xanthine => Urate. Reaction R02103 or R02107. No gene is listed for this step.

Guanine ribonucleotide degradation, GMP => Urate (module M00959, partly present)
1) GMP => Guanosine. GMP + H2O <=> Guanosine + Orthophosphate (R01227, EC 3.1.3.5). Catalysed by 5'/3'-nucleotidase: surE.
2) Guanosine <=> Guanine. Guanosine + Orthophosphate <=> Guanine + alpha-D-Ribose 1-phosphate (R02147, EC 2.4.2.1). Catalysed by purine-nucleoside/S-methyl-5'-thioadenosine phosphorylase / adenosine deaminase: NMC0656.
3) Guanine => Xanthine. Reaction R01676. No gene is listed for this step.
4) Xanthine => Urate. Reaction R02103 or R02107. No gene is listed for this step.

Further reactions
* Adenine <=> AMP. AMP + Diphosphate <=> Adenine + 5-Phospho-alpha-D-ribose 1-diphosphate (R00190, EC 2.4.2.7). Catalysed by adenine phosphoribosyltransferase: apt (NMC1580).
* Hypoxanthine => IMP. IMP + Diphosphate <=> Hypoxanthine + 5-Phospho-alpha-D-ribose 1-diphosphate (R01132, EC 2.4.2.8). Catalysed by hypoxanthine phosphoribosyltransferase: hpt (NMC2027).
* dGMP => Deoxyguanosine. dGMP + H2O <=> Deoxyguanosine + Orthophosphate (R01968, EC 3.1.3.5). Catalysed by 5'/3'-nucleotidase: surE.
* Guanine => GMP. GMP + Diphosphate <=> Guanine + 5-Phospho-alpha-D-ribose 1-diphosphate (R01229, EC 2.4.2.8). Catalysed by hypoxanthine phosphoribosyltransferase: hpt.
* dGMP <=> dGDP. ATP + dGMP <=> ADP + dGDP (R02090, EC 2.7.4.8). Catalysed by guanylate kinase: gmk.
* Uracil => UMP. UMP + Diphosphate <=> Uracil + 5-Phospho-alpha-D-ribose 1-diphosphate (R00966, EC 2.4.2.9). Catalysed by uracil phosphoribosyltransferase: upp (NMC0727).
* UMP => Uridine. UMP + H2O <=> Uridine + Orthophosphate (R00963, EC 3.1.3.5). Catalysed by 5'/3'-nucleotidase: surE.
* CMP => Cytidine. CMP + H2O <=> Cytidine + Orthophosphate (R00511, EC 3.1.3.5). Catalysed by 5'/3'-nucleotidase: surE.
* CMP <=> CDP. ATP + CMP <=> ADP + CDP (R00512, EC 2.7.4.25). Catalysed by CMP/dCMP kinase: cmk (NMC1237).
* dUMP => dUDP. ATP + dUMP <=> ADP + dUDP (R02098, EC 2.7.4.9). Catalysed by dTMP kinase: tmk.
* dUMP => Deoxyuridine. dUMP + H2O <=> Deoxyuridine + Orthophosphate (R02102, EC 3.1.3.5). Catalysed by 5'/3'-nucleotidase: surE.
* dCMP => Deoxycytidine. dCMP + H2O <=> Deoxycytidine + Orthophosphate (R01664, EC 3.1.3.5). Catalysed by 5'/3'-nucleotidase: surE.
* dCMP <=> dCDP. ATP + dCMP <=> ADP + dCDP (R01665, EC 2.7.4.25). Catalysed by CMP/dCMP kinase: cmk.
* dCTP => dUTP. dCTP + H2O <=> dUTP + Ammonia (R02325, EC 3.5.4.13). Catalysed by dCTP deaminase: NMC0789.
* dTMP => Thymidine. dTMP + H2O <=> Thymidine + Orthophosphate (R01569, EC 3.1.3.5). Catalysed by 5'/3'-nucleotidase: surE.
* dTTP => dTMP. dTTP + H2O <=> dTMP + Diphosphate (R11323, EC 3.6.1.-). Catalysed by nucleoside triphosphate pyrophosphatase: NMC0541.
* Adenosine <=> Adenine. Adenosine + Orthophosphate <=> Adenine + alpha-D-Ribose 1-phosphate (R01561, EC 2.4.2.1). Catalysed by purine-nucleoside/S-methyl-5'-thioadenosine phosphorylase / adenosine deaminase: NMC0656.
* Xanthine => Xanthosine 5'-phosphate. Xanthosine 5'-phosphate + Diphosphate <=> Xanthine + 5-Phospho-alpha-D-ribose 1-diphosphate (R02142, EC 2.4.2.8). Catalysed by hypoxanthine phosphoribosyltransferase: hpt.
* Xanthosine 5'-phosphate => Xanthosine. Xanthosine 5'-phosphate + H2O <=> Xanthosine + Orthophosphate (R02719, EC 3.1.3.5). Catalysed by 5'/3'-nucleotidase: surE.
* UTP => UMP. UTP + H2O <=> UMP + Diphosphate (R00662, EC 3.6.1.-). Catalysed by nucleoside triphosphate pyrophosphatase: NMC0541.
* CTP => CMP. CTP + H2O <=> CMP + Diphosphate (R00515, EC 3.6.1.-). Catalysed by nucleoside triphosphate pyrophosphatase: NMC0541.
* XTP => Xanthosine 5'-phosphate. XTP + H2O <=> Xanthosine 5'-phosphate + Diphosphate (R02720, EC 3.6.1.66). Catalysed by XTP/dITP diphosphohydrolase: NMC0582.
* dIDP <=> dITP. ATP + dIDP <=> ADP + dITP (R03530, EC 2.7.4.6). Catalysed by nucleoside-diphosphate kinase: ndk.
* dITP => 2'-Deoxyinosine 5'-phosphate. dITP + H2O <=> 2'-Deoxyinosine 5'-phosphate + Diphosphate (R03531, EC 3.6.1.66). Catalysed by XTP/dITP diphosphohydrolase: NMC0582.
* 2'-Deoxyinosine 5'-phosphate => Deoxyinosine. 2'-Deoxyinosine 5'-phosphate + H2O <=> Deoxyinosine + Orthophosphate (R12958, EC 3.1.3.5). Catalysed by 5'/3'-nucleotidase: surE.
* IDP <=> ITP. ATP + IDP <=> ADP + ITP (R00722, EC 2.7.4.6). Catalysed by nucleoside-diphosphate kinase: ndk.
* dAMP <=> dADP. ATP + dAMP <=> ADP + dADP (R01547, EC 2.7.4.3). Catalysed by adenylate kinase: adk.
* dAMP => Deoxyadenosine. dAMP + H2O <=> Deoxyadenosine + Orthophosphate (R02088, EC 3.1.3.5). Catalysed by 5'/3'-nucleotidase: surE.

Modules complete in this genome
* Adenine ribonucleotide biosynthesis, IMP => ADP,ATP (M00049)
* Guanine ribonucleotide biosynthesis, IMP => GDP,GTP (M00050)
* Pyrimidine ribonucleotide biosynthesis, UMP => UDP/UTP,CDP/CTP (M00052)
* Deoxyribonucleotide biosynthesis, ADP/GDP/CDP/UDP => dATP/dGTP/dCTP/dUTP (M00053)
* Pyrimidine deoxyribonucleotide biosynthesis, UDP => dTTP (M00938)
